One subsystem of Enterobacter-Hormaechei (paromita98/RECONSTRUCTION-OF-GENOME-SCALE-METABOLIC-MODEL), a genome-scale metabolic model of Enterobacter hormaechei: 28 reactions and 7 genes.

1. Adenosine 5'-monophosphate phosphohydrolase, EC 3.1.3.5
   H2O + AMP → Phosphate + Adenosine  (cytosol)
   Genes: NZ_CP035385_1_1094087_1095736 or NZ_CP035385_1_1285077_1284328 or NZ_CP035385_1_3691466_3690717

2. Adenosine aminohydrolase, EC 3.5.4.4
   H2O + H+ + Adenosine → NH3 + Inosine  (cytosol)
   Genes: NZ_CP035385_1_2051934_2050942

3. inosine:phosphate alpha-D-ribosyltransferase, EC 2.4.2.1
   Phosphate + Inosine ⇌ Ribose 1-phosphate + HYXN  (cytosol)
   Genes: NZ_CP035385_1_3541166_3540438 or NZ_CP035385_1_622568_623284

4. Deoxyinosine:orthophosphate ribosyltransferase, EC 2.4.2.1
   Phosphate + Deoxyinosine ⇌ HYXN + deoxyribose-1-phosphate  (cytosol)
   Genes: NZ_CP035385_1_3541166_3540438 or NZ_CP035385_1_619858_621162 or NZ_CP035385_1_622568_623284

5. Deoxyguanosine:orthophosphate ribosyltransferase, EC 2.4.2.1
   Phosphate + Deoxyguanosine ⇌ Guanine + deoxyribose-1-phosphate  (cytosol)
   Genes: NZ_CP035385_1_3541166_3540438 or NZ_CP035385_1_619858_621162 or NZ_CP035385_1_622568_623284

6. guanosine:phosphate alpha-D-ribosyltransferase, EC 2.4.2.1
   Phosphate + Guanosine ⇌ Ribose 1-phosphate + Guanine  (cytosol)
   Genes: NZ_CP035385_1_3541166_3540438 or NZ_CP035385_1_622568_623284

7. Adenosine:phosphate alpha-D-ribosyltransferase, EC 2.4.2.1
   Phosphate + Adenosine ⇌ Adenine + Ribose 1-phosphate  (cytosol)
   Genes: NZ_CP035385_1_3541166_3540438 or NZ_CP035385_1_622568_623284

8. Deoxyadenosine:orthophosphate ribosyltransferase, EC 2.4.2.1
   Phosphate + Deoxyadenosine ⇌ Adenine + deoxyribose-1-phosphate  (cytosol)
   Genes: NZ_CP035385_1_3541166_3540438 or NZ_CP035385_1_622568_623284

9. deoxyuridine:orthophosphate 2-deoxy-D-ribosyltransferase, EC 2.4.2.1
   Phosphate + Deoxyuridine ⇌ Uracil + deoxyribose-1-phosphate  (cytosol)
   Genes: NZ_CP035385_1_3541166_3540438 or NZ_CP035385_1_619858_621162 or NZ_CP035385_1_622568_623284

10. purine-nucleoside:phosphate ribosyltransferase, EC 2.4.2.1
   Phosphate + Nebularine ⇌ Ribose 1-phosphate + Purine  (cytosol)
   Genes: NZ_CP035385_1_3541166_3540438 or NZ_CP035385_1_622568_623284

11. Cytidine-5'-monophosphate phosphohydrolase, EC 3.1.3.5
   H2O + CMP → Phosphate + Cytidine  (cytosol)
   Genes: NZ_CP035385_1_1094087_1095736 or NZ_CP035385_1_1285077_1284328 or NZ_CP035385_1_3691466_3690717

12. Uridine 5'-monophosphate phosphohydrolase, EC 3.1.3.5
   H2O + UMP → Phosphate + Uridine  (cytosol)
   Genes: NZ_CP035385_1_1094087_1095736 or NZ_CP035385_1_1285077_1284328 or NZ_CP035385_1_3691466_3690717

13. Inosine 5'-monophosphate phosphohydrolase, EC 3.1.3.5
   H2O + IMP → Phosphate + Inosine  (cytosol)
   Genes: NZ_CP035385_1_1094087_1095736 or NZ_CP035385_1_1285077_1284328 or NZ_CP035385_1_3691466_3690717

14. Guanosine 5'-monophosphate phosphohydrolase, EC 3.1.3.5
   H2O + GMP → Phosphate + Guanosine  (cytosol)
   Genes: NZ_CP035385_1_1094087_1095736 or NZ_CP035385_1_1285077_1284328 or NZ_CP035385_1_3691466_3690717

15. Thymidylate 5'-phosphohydrolase, EC 3.1.3.5
   H2O + dTMP → Phosphate + Thymidine  (cytosol)
   Genes: NZ_CP035385_1_1094087_1095736 or NZ_CP035385_1_1285077_1284328 or NZ_CP035385_1_3691466_3690717

16. 2'-Deoxycytidine 5'-monophosphate phosphohydrolase, EC 3.1.3.5
   H2O + dCMP → Phosphate + Deoxycytidine  (cytosol)
   Genes: NZ_CP035385_1_1094087_1095736 or NZ_CP035385_1_1285077_1284328 or NZ_CP035385_1_3691466_3690717

17. 2'-Deoxyguanosine 5'-monophosphate phosphohydrolase, EC 3.1.3.5
   H2O + dGMP → Phosphate + Deoxyguanosine  (cytosol)
   Genes: NZ_CP035385_1_1094087_1095736 or NZ_CP035385_1_1285077_1284328 or NZ_CP035385_1_3691466_3690717

18. 2'-Deoxyadenosine 5'-monophosphate phosphohydrolase, EC 3.1.3.5
   H2O + dAMP → Phosphate + Deoxyadenosine  (cytosol)
   Genes: NZ_CP035385_1_1094087_1095736 or NZ_CP035385_1_1285077_1284328 or NZ_CP035385_1_3691466_3690717

19. Deoxyadenosine aminohydrolase, EC 3.5.4.4
   H2O + H+ + Deoxyadenosine → NH3 + Deoxyinosine  (cytosol)
   Genes: NZ_CP035385_1_2051934_2050942

20. 2'-Deoxyuridine 5'-monophosphate phosphohydrolase, EC 3.1.3.5
   H2O + dUMP → Phosphate + Deoxyuridine  (cytosol)
   Genes: NZ_CP035385_1_1094087_1095736 or NZ_CP035385_1_1285077_1284328 or NZ_CP035385_1_3691466_3690717

21. Nicotinamide ribonucleotide phosphohydrolase, EC 3.1.3.5
   H2O + Nicotinamide ribonucleotide → Phosphate + N-Ribosylnicotinamide  (cytosol)
   Genes: NZ_CP035385_1_1094087_1095736 or NZ_CP035385_1_1285077_1284328 or NZ_CP035385_1_3691466_3690717

22. N-Ribosylnicotinamide:orthophosphate ribosyltransferase, EC 2.4.2.1
   Phosphate + N-Ribosylnicotinamide → H+ + Ribose 1-phosphate + Nicotinamide  (cytosol)
   Genes: NZ_CP035385_1_3541166_3540438 or NZ_CP035385_1_622568_623284

23. Xanthosine 5'-phosphate phosphohydrolase, EC 3.1.3.5
   H2O + XMP → Phosphate + Xanthosine  (cytosol)
   Genes: NZ_CP035385_1_1094087_1095736 or NZ_CP035385_1_1285077_1284328 or NZ_CP035385_1_3691466_3690717

24. Xanthosine:orthophosphate ribosyltransferase, EC 2.4.2.1
   Phosphate + Xanthosine → Ribose 1-phosphate + XAN  (cytosol)
   Genes: NZ_CP035385_1_3541166_3540438 or NZ_CP035385_1_622568_623284

25. Nicotinate D-ribonucleotide phosphohydrolase, EC 3.1.3.5
   H2O + Nicotinate ribonucleotide → Phosphate + Nicotinate D-ribonucleoside  (cytosol)
   Genes: NZ_CP035385_1_1094087_1095736 or NZ_CP035385_1_1285077_1284328 or NZ_CP035385_1_3691466_3690717

26. Nicotinate D-ribonucleoside:orthophosphate ribosyltransferase, EC 2.4.2.1
   Phosphate + Nicotinate D-ribonucleoside → H+ + Ribose 1-phosphate + Niacin  (cytosol)
   Genes: NZ_CP035385_1_3541166_3540438 or NZ_CP035385_1_622568_623284

27. 5'-ribonucleotide phosphohydrolase, EC 3.1.3.5
   H2O + 5'-Ribonucleotide → Phosphate + H+ + Ribonucleoside  (cytosol)
   Genes: NZ_CP035385_1_1094087_1095736 or NZ_CP035385_1_1285077_1284328 or NZ_CP035385_1_3691466_3690717

28. 5'-nucleotidase (dIMP), EC 3.1.3.5
   H2O + dIMP → Phosphate + Deoxyinosine  (cytosol)
   Genes: NZ_CP035385_1_1094087_1095736 or NZ_CP035385_1_1285077_1284328 or NZ_CP035385_1_3691466_3690717

Subsystem: adenosine nucleotides degradation II